SRR9220241.asm1 (Gibbons-Lab/2021_microbiome_course_data): Lipids
Organism: an organism or community that the file does not name
3 reactions and 2 genes.
The model file names no subsystems; reactions are grouped by the subsystem or pathway that their identifiers have in BiGG, VMH, KEGG or MetaCyc, so a group may be only a fragment of its pathway.

1. 3 hydroxyacyl CoA dehydrogenase  acetoacetyl CoA, EC 1.1.1.35
   Acetoacetyl-CoA + H+ + NADH <-> S 3 Hydroxybutyryl CoA + NAD+  (cytosol)
   Genes: k141_0_239

2. 3 hydroxyacyl CoA dehydrogenase
   3-Hydroxy-2-methylpropanoate + NAD+ -> H+ + S Methylmalonate semialdehyde + NADH  (cytosol)
   Genes: k141_0_239

3. B-ketoacyl synthetase (n-C14:0), EC 2.3.1.41
   Acetyl-CoA + 17 H+ + 6 Malonyl CoA + 12 NADPH -> 6 CO2 + 7 CoA + 5 H2O + 12 NADP+ + Tetradecanoate (n-C14:0)  (cytosol)
   Genes: k141_0_317

Genes: k141_0_239, k141_0_317